A KEGG organism pathway
Organism: Streptococcus sp. VT 162 (Prokaryotes > Bacteria > Bacilli > Streptococcus)
Projected from a reference pathway through KEGG orthologs, so not all of it need apply to this organism.

Interactions and regulation (reference wiring, genes placed by orthology):
Bacitracin/Ramoplanin A2/Vancomycin is linked to V470_07965 [liaS] (relation type not given).
V470_07965 [liaS] activates V470_07960 [liaR] by phosphorylation.
V470_07960 [liaR] induces expression of V470_07965 [liaS] and V470_07960 [liaR].
V470_08525 [desK] activates V470_08520 [desR] by phosphorylation.
V470_04370 [vicK] activates V470_04365 [vicR] by phosphorylation.
Bacitracin is linked to the complex of V470_04160 [braE] + V470_04155 [braD] (relation type not given).
V470_00450 [saeS] activates V470_00445 [saeR] by phosphorylation.
V470_05595 [ciaH] inhibits V470_05600 [ciaR].
V470_05600 [ciaR] induces expression of V470_05600 [ciaR] and V470_05595 [ciaH].
V470_08165 [nisK] activates V470_08170 [nisR] by phosphorylation.
V470_08170 [nisR] induces expression of V470_08165 [nisK] and V470_08170 [nisR].
V470_00015 [comC] is linked to V470_00010 [comD] via CSP.
V470_00010 [comD] activates V470_00005 [comE] by phosphorylation.
V470_00005 [comE] induces expression of V470_00215 [comA], V470_00220 [comB], V470_00015 [comC], V470_00010 [comD], V470_00005 [comE] and V470_00950 [comX1_2].
V470_09175 [yesM]/V470_03110 [yesM] activates V470_09170 [yesN] by phosphorylation.
V470_04160 [braE] activates V470_07275 [braS].
V470_07275 [braS] activates V470_07280 [braR] by phosphorylation.
V470_07280 [braR] induces expression of V470_04155 [braD] and V470_04160 [braE].

Genes:
V470_03315: phosphate-binding protein [K02040]
V470_00030: serine protease [K04771; EC 3.4.21.107]
V470_04370: histidine kinase [K07652; EC 2.7.13.3]
V470_04365: PhoP family transcriptional regulator [K07668]
V470_00045: chromosomal replication initiator protein DnaA [K02313]
V470_00450: histidine kinase [K10681; EC 2.7.13.3]
V470_00445: transcriptional regulator [K10682]
V470_04160: peptide ABC transporter permease [K19084]
V470_04155: bacteriocin ABC transporter ATP-binding protein [K19083]
V470_07275: histidine kinase [K19081; EC 2.7.13.3]
V470_07280: transcriptional regulator [K19082]
V470_09520: alanine-phosphoribitol ligase [K03367; EC 6.1.1.13]
V470_09195: alanyl transferase [K03739]
V470_09515: hypothetical protein [K03739]
V470_09510: alanine-phosphoribitol ligase [K14188; EC 6.1.1.13]
V470_09190: protein DltD [K03740]
V470_09505: D-alanyl-lipoteichoic acid biosynthesis protein [K03740]
V470_05595: histidine kinase [K14982; EC 2.7.13.3]
V470_05600: transcriptional regulator [K14983]
V470_07125: D-alanyl-D-alanine carboxypeptidase [K07260; EC 3.4.17.14]
V470_08165: histidine kinase [K20487; EC 2.7.13.3]
V470_08170: chemotaxis protein CheY [K20488]
V470_00215: peptide ABC transporter ATP-binding protein [K12292; EC 3.4.22.-]
V470_00220: competence protein ComB [K12293]
V470_00015: competence-stimulating peptide [K12415]
V470_00010: histidine kinase [K12294; EC 2.7.13.3]
V470_00005: LytR family transcriptional regulator [K12295]
V470_00950: transcriptional regulator [K12296]
V470_00090: beta-lactamase [K01467; EC 3.5.2.6]
V470_08525: histidine kinase [K07778; EC 2.7.13.3]
V470_08520: transcriptional regulator [K07693]
V470_07965: histidine kinase [K11617; EC 2.7.13.3]
V470_07960: LuxR family transcriptional regulator [K11618]
V470_01650: glutamine synthetase [K01915; EC 6.3.1.2]
V470_09655: acetyl-CoA acetyltransferase [K00626; EC 2.3.1.9]
V470_09175: histidine kinase [K07718; EC 2.7.13.3]
V470_03110: histidine kinase [K07718; EC 2.7.13.3]
V470_09170: transcriptional regulator [K07720]
V470_00910: phosphatase [K25307; EC 3.1.3.48]
V470_02930: UDP-N-acetylglucosamine 2-epimerase [K01791; EC 5.1.3.14]

The pathway described above: Two-component system - Streptococcus sp. VT 162
KEGG pathway stv02020
Class: Environmental Information Processing > Signal transduction
